A KEGG organism pathway
Organism: Aeromicrobium chenweiae (Prokaryotes > Bacteria > Actinomycetota > Aeromicrobium)
Derived from the reference map by orthology, which does not show that the pathway is active here.

## Reaction sequence 1
(1) Pyruvate => (S)-2-Acetolactate. (S)-2-Acetolactate + CO2 <=> 2 Pyruvate (R00226, EC 2.2.1.6). Catalysed by acetolactate synthase I/II/III large subunit: C3E78_11965; acetolactate synthase I/III small subunit: C3E78_11960.
(2) (S)-2-Acetolactate <=> 3-Hydroxy-3-methyl-2-oxobutanoic acid (R05071, EC 1.1.1.86). Catalysed by ketol-acid reductoisomerase: C3E78_11955.
(3) 3-Hydroxy-3-methyl-2-oxobutanoic acid => (R)-2,3-Dihydroxy-3-methylbutanoate. (R)-2,3-Dihydroxy-3-methylbutanoate + NADP+ <=> 3-Hydroxy-3-methyl-2-oxobutanoic acid + NADPH + H+ (R04440, EC 1.1.1.86). Catalysed by ketol-acid reductoisomerase: C3E78_11955.
Alternative to steps 2-3: (S)-2-Acetolactate => (R)-2,3-Dihydroxy-3-methylbutanoate. (R)-2,3-Dihydroxy-3-methylbutanoate + NADP+ <=> (S)-2-Acetolactate + NADPH + H+ (R04439, EC 1.1.1.86). Catalysed by ketol-acid reductoisomerase: C3E78_11955.
(4) (R)-2,3-Dihydroxy-3-methylbutanoate => 3-Methyl-2-oxobutanoic acid. (R)-2,3-Dihydroxy-3-methylbutanoate <=> 3-Methyl-2-oxobutanoic acid + H2O (R04441, EC 4.2.1.9). Catalysed by dihydroxy-acid dehydratase: ilvD (C3E78_11990).
(5) 3-Methyl-2-oxobutanoic acid <=> L-Valine. L-Valine + 2-Oxoglutarate <=> 3-Methyl-2-oxobutanoic acid + L-Glutamate (R01214, EC 2.6.1.42). Catalysed by branched-chain amino acid aminotransferase: C3E78_10540, C3E78_11920.
(6) New starting compound: 2-Oxobutanoate => (S)-2-Aceto-2-hydroxybutanoate. Pyruvate + 2-Oxobutanoate <=> (S)-2-Aceto-2-hydroxybutanoate + CO2 (R08648, EC 2.2.1.6). Catalysed by acetolactate synthase I/II/III large subunit: C3E78_11965; acetolactate synthase I/III small subunit: C3E78_11960.
(7) (S)-2-Aceto-2-hydroxybutanoate <=> (R)-3-Hydroxy-3-methyl-2-oxopentanoate (R05069, EC 1.1.1.86). Catalysed by ketol-acid reductoisomerase: C3E78_11955.
(8) (R)-3-Hydroxy-3-methyl-2-oxopentanoate => (R)-2,3-Dihydroxy-3-methylpentanoate. (R)-2,3-Dihydroxy-3-methylpentanoate + NADP+ <=> (R)-3-Hydroxy-3-methyl-2-oxopentanoate + NADPH + H+ (R05068, EC 1.1.1.86). Catalysed by ketol-acid reductoisomerase: C3E78_11955.
(9) (R)-2,3-Dihydroxy-3-methylpentanoate => (S)-3-Methyl-2-oxopentanoic acid. (R)-2,3-Dihydroxy-3-methylpentanoate <=> (S)-3-Methyl-2-oxopentanoic acid + H2O (R05070, EC 4.2.1.9). Catalysed by dihydroxy-acid dehydratase: ilvD.
(10) (S)-3-Methyl-2-oxopentanoic acid <=> L-Isoleucine. L-Isoleucine + 2-Oxoglutarate <=> (S)-3-Methyl-2-oxopentanoic acid + L-Glutamate (R02199, EC 2.6.1.42). Catalysed by branched-chain amino acid aminotransferase: C3E78_10540, C3E78_11920.

## Reaction sequence 2
(1) L-Aspartate => 4-Phospho-L-aspartate. ATP + L-Aspartate <=> ADP + 4-Phospho-L-aspartate (R00480, EC 2.7.2.4). Catalysed by aspartate kinase: C3E78_01315.
(2) 4-Phospho-L-aspartate => L-Aspartate 4-semialdehyde. L-Aspartate 4-semialdehyde + Orthophosphate + NADP+ <=> 4-Phospho-L-aspartate + NADPH + H+ (R02291, EC 1.2.1.11). Catalysed by aspartate-semialdehyde dehydrogenase: C3E78_01320.
(3) L-Aspartate 4-semialdehyde => (2S,4S)-4-Hydroxy-2,3,4,5-tetrahydrodipicolinate. L-Aspartate 4-semialdehyde + Pyruvate <=> (2S,4S)-4-Hydroxy-2,3,4,5-tetrahydrodipicolinate + H2O (R10147, EC 4.3.3.7). Catalysed by 4-hydroxy-tetrahydrodipicolinate synthase: dapA (C3E78_11285).
(4) (2S,4S)-4-Hydroxy-2,3,4,5-tetrahydrodipicolinate => 2,3,4,5-Tetrahydrodipicolinate. 2,3,4,5-Tetrahydrodipicolinate + NAD+ + H2O <=> (2S,4S)-4-Hydroxy-2,3,4,5-tetrahydrodipicolinate + NADH + H+ (R04198, EC 1.17.1.8). Catalysed by 4-hydroxy-tetrahydrodipicolinate reductase: C3E78_11340. Alternatively: 2,3,4,5-Tetrahydrodipicolinate + NADP+ + H2O <=> (2S,4S)-4-Hydroxy-2,3,4,5-tetrahydrodipicolinate + NADPH + H+ (R04199, EC 1.17.1.8). Catalysed by 4-hydroxy-tetrahydrodipicolinate reductase: C3E78_11340.
(5) 2,3,4,5-Tetrahydrodipicolinate => N-Succinyl-2-L-amino-6-oxoheptanedioate. Succinyl-CoA + 2,3,4,5-Tetrahydrodipicolinate + H2O <=> CoA + N-Succinyl-2-L-amino-6-oxoheptanedioate (R04365, EC 2.3.1.117). Catalysed by 2,3,4,5-tetrahydropyridine-2,6-dicarboxylate N-succinyltransferase: dapD (C3E78_12915).
(6) N-Succinyl-2-L-amino-6-oxoheptanedioate => N-Succinyl-LL-2,6-diaminoheptanedioate. N-Succinyl-LL-2,6-diaminoheptanedioate + 2-Oxoglutarate <=> N-Succinyl-2-L-amino-6-oxoheptanedioate + L-Glutamate (R04475, EC 2.6.1.17). Catalysed by acetylornithine/N-succinyldiaminopimelate aminotransferase: C3E78_10035; N-succinyldiaminopimelate aminotransferase: C3E78_01685.
(7) N-Succinyl-LL-2,6-diaminoheptanedioate => LL-2,6-Diaminoheptanedioate. N-Succinyl-LL-2,6-diaminoheptanedioate + H2O <=> Succinate + LL-2,6-Diaminoheptanedioate (R02734, EC 3.5.1.18). Catalysed by succinyl-diaminopimelate desuccinylase: C3E78_13875.
(8) LL-2,6-Diaminoheptanedioate <=> meso-2,6-Diaminoheptanedioate (R02735, EC 5.1.1.7). Catalysed by diaminopimelate epimerase: C3E78_11080.
(9) meso-2,6-Diaminoheptanedioate => L-Lysine. meso-2,6-Diaminoheptanedioate <=> L-Lysine + CO2 (R00451, EC 4.1.1.20). Catalysed by diaminopimelate decarboxylase: lysA (C3E78_12550).

## Reaction sequence 3 (genes listed for only part of it)
(1) L-Aspartate => 4-Phospho-L-aspartate. Reaction R00480 (C3E78_01315), as in step 1 of reaction sequence 2.
(2) 4-Phospho-L-aspartate => L-Aspartate 4-semialdehyde. Reaction R02291 (C3E78_01320), as in step 2 of reaction sequence 2.
(3) L-Aspartate 4-semialdehyde => L-Homoserine. L-Homoserine + NAD+ <=> L-Aspartate 4-semialdehyde + NADH + H+ (R01773, EC 1.1.1.3). Catalysed by homoserine dehydrogenase: C3E78_12520. Alternatively: L-Homoserine + NADP+ <=> L-Aspartate 4-semialdehyde + NADPH + H+ (R01775, EC 1.1.1.3). Catalysed by homoserine dehydrogenase: C3E78_12520.
(4) L-Homoserine => O-Succinyl-L-homoserine. Succinyl-CoA + L-Homoserine <=> CoA + O-Succinyl-L-homoserine (R01777, EC 2.3.1.46). Catalysed by homoserine O-acetyltransferase/O-succinyltransferase: C3E78_17540.
(5) O-Succinyl-L-homoserine => L-Cystathionine. O-Succinyl-L-homoserine + L-Cysteine <=> L-Cystathionine + Succinate (R03260, EC 2.5.1.48). Catalysed by cystathionine gamma-synthase: C3E78_06185, C3E78_10720.
(6) From the product of step 3: L-Homoserine => O-Phospho-L-homoserine. ATP + L-Homoserine <=> ADP + O-Phospho-L-homoserine (R01771, EC 2.7.1.39). Catalysed by homoserine kinase: C3E78_12510.
(7) O-Phospho-L-homoserine => L-Cystathionine. Reaction R13363. No gene is listed for this step.
(8) L-Cystathionine => L-Homocysteine. L-Cystathionine + H2O <=> L-Homocysteine + Ammonia + Pyruvate (R01286, EC 4.4.1.13). Catalysed by cysteine-S-conjugate beta-lyase: C3E78_01035.
(9) L-Homocysteine => L-Methionine. 5-Methyltetrahydrofolate + L-Homocysteine <=> Tetrahydrofolate + L-Methionine (R00946, EC 2.1.1.13). Catalysed by 5-methyltetrahydrofolate--homocysteine methyltransferase: C3E78_04165, C3E78_09255.

## Reaction sequence 4
(1) 5-Phospho-alpha-D-ribose 1-diphosphate => 1-(5-Phospho-D-ribosyl)-ATP. 1-(5-Phospho-D-ribosyl)-ATP + Diphosphate <=> ATP + 5-Phospho-alpha-D-ribose 1-diphosphate (R01071, EC 2.4.2.17). Catalysed by ATP phosphoribosyltransferase: C3E78_10120.
(2) 1-(5-Phospho-D-ribosyl)-ATP => Phosphoribosyl-AMP. 1-(5-Phospho-D-ribosyl)-ATP + H2O <=> Phosphoribosyl-AMP + Diphosphate (R04035, EC 3.6.1.31). Catalysed by phosphoribosyl-ATP pyrophosphohydrolase: C3E78_10125.
(3) Phosphoribosyl-AMP => 5-(5-Phospho-D-ribosylaminoformimino)-1-(5-phosphoribosyl)-imidazole-4-carboxamide. Phosphoribosyl-AMP + H2O <=> 5-(5-Phospho-D-ribosylaminoformimino)-1-(5-phosphoribosyl)-imidazole-4-carboxamide (R04037, EC 3.5.4.19). Catalysed by phosphoribosyl-AMP cyclohydrolase: C3E78_07305.
(4) 5-(5-Phospho-D-ribosylaminoformimino)-1-(5-phosphoribosyl)-imidazole-4-carboxamide <=> N-(5'-Phospho-D-1'-ribulosylformimino)-5-amino-1-(5''-phospho-D-ribosyl)-4-imidazolecarboxamide (R04640, EC 5.3.1.16). Catalysed by phosphoribosyl isomerase A: C3E78_07280.
(5) N-(5'-Phospho-D-1'-ribulosylformimino)-5-amino-1-(5''-phospho-D-ribosyl)-4-imidazolecarboxamide => D-erythro-1-(Imidazol-4-yl)glycerol 3-phosphate. N-(5'-Phospho-D-1'-ribulosylformimino)-5-amino-1-(5''-phospho-D-ribosyl)-4-imidazolecarboxamide + L-Glutamine <=> D-erythro-1-(Imidazol-4-yl)glycerol 3-phosphate + 1-(5'-Phosphoribosyl)-5-amino-4-imidazolecarboxamide + L-Glutamate (R04558, EC 4.3.2.10). Catalysed by imidazole glycerol-phosphate synthase subunit HisF: C3E78_07290; imidazole glycerol-phosphate synthase subunit HisH: C3E78_07270.
(6) D-erythro-1-(Imidazol-4-yl)glycerol 3-phosphate => 3-(Imidazol-4-yl)-2-oxopropyl phosphate. D-erythro-1-(Imidazol-4-yl)glycerol 3-phosphate <=> 3-(Imidazol-4-yl)-2-oxopropyl phosphate + H2O (R03457, EC 4.2.1.19). Catalysed by imidazoleglycerol-phosphate dehydratase: C3E78_07265.
(7) 3-(Imidazol-4-yl)-2-oxopropyl phosphate => L-Histidinol phosphate. L-Histidinol phosphate + 2-Oxoglutarate <=> 3-(Imidazol-4-yl)-2-oxopropyl phosphate + L-Glutamate (R03243, EC 2.6.1.9). Catalysed by histidinol-phosphate aminotransferase: C3E78_07260, hisC (C3E78_17255).
(8) L-Histidinol phosphate => L-Histidinol. L-Histidinol phosphate + H2O <=> L-Histidinol + Orthophosphate (R03013, EC 3.1.3.15). Catalysed by histidinol-phosphatase: C3E78_04595.
(9) L-Histidinol => L-Histidinal. L-Histidinol + NAD+ <=> L-Histidinal + NADH + H+ (R03012, EC 1.1.1.23). Catalysed by histidinol dehydrogenase: hisD (C3E78_07255).
(10) L-Histidinal => L-Histidine. L-Histidinal + H2O + NAD+ <=> L-Histidine + NADH + H+ (R01163, EC 1.1.1.23). Catalysed by histidinol dehydrogenase: hisD.

## Reaction sequence 5
(1) L-Glutamate => N-Acetyl-L-glutamate. Acetyl-CoA + L-Glutamate <=> CoA + N-Acetyl-L-glutamate (R00259, EC 2.3.1.1). Catalysed by glutamate N-acetyltransferase / amino-acid N-acetyltransferase: C3E78_10045; N-acetylglutamate synthase: C3E78_12950.
(2) N-Acetyl-L-glutamate => N-Acetyl-L-glutamate 5-phosphate. ATP + N-Acetyl-L-glutamate <=> ADP + N-Acetyl-L-glutamate 5-phosphate (R02649, EC 2.7.2.8). Catalysed by acetylglutamate kinase: argB (C3E78_10040).
(3) N-Acetyl-L-glutamate 5-phosphate => N-Acetyl-L-glutamate 5-semialdehyde. N-Acetyl-L-glutamate 5-semialdehyde + Orthophosphate + NADP+ <=> N-Acetyl-L-glutamate 5-phosphate + NADPH + H+ (R03443, EC 1.2.1.38). Catalysed by N-acetyl-gamma-glutamyl-phosphate reductase: C3E78_10050.
(4) N-Acetyl-L-glutamate 5-semialdehyde => N-Acetylornithine. N-Acetylornithine + 2-Oxoglutarate <=> N-Acetyl-L-glutamate 5-semialdehyde + L-Glutamate (R02283, EC 2.6.1.11). Catalysed by acetylornithine/N-succinyldiaminopimelate aminotransferase: C3E78_10035.
(5) N-Acetylornithine => L-Ornithine. N-Acetylornithine + H2O <=> Acetate + L-Ornithine (R00669, EC 3.5.1.16). Catalysed by acetylornithine deacetylase: C3E78_17410. Alternatively: N-Acetylornithine + L-Glutamate <=> L-Ornithine + N-Acetyl-L-glutamate (R02282, EC 2.3.1.35). Catalysed by glutamate N-acetyltransferase / amino-acid N-acetyltransferase: C3E78_10045.

## Reaction sequence 6
(1) Glycerone phosphate <=> D-Glyceraldehyde 3-phosphate. D-Glyceraldehyde 3-phosphate <=> Glycerone phosphate (R01015, EC 5.3.1.1). Catalysed by triosephosphate isomerase (TIM): C3E78_08230.
(2) D-Glyceraldehyde 3-phosphate <=> 3-Phospho-D-glyceroyl phosphate. D-Glyceraldehyde 3-phosphate + Orthophosphate + NAD+ <=> 3-Phospho-D-glyceroyl phosphate + NADH + H+ (R01061, EC 1.2.1.12). Catalysed by glyceraldehyde 3-phosphate dehydrogenase (phosphorylating): gap (C3E78_08220).
(3) 3-Phospho-D-glyceroyl phosphate <=> 3-Phospho-D-glycerate. ATP + 3-Phospho-D-glycerate <=> ADP + 3-Phospho-D-glyceroyl phosphate (R01512, EC 2.7.2.3). Catalysed by phosphoglycerate kinase: pgk (C3E78_08225).
(4) 3-Phospho-D-glycerate <=> 2-Phospho-D-glycerate. 2-Phospho-D-glycerate <=> 3-Phospho-D-glycerate (R01518, EC 5.4.2.11). Catalysed by 2,3-bisphosphoglycerate-dependent phosphoglycerate mutase: C3E78_02790.
(5) 2-Phospho-D-glycerate <=> Phosphoenolpyruvate. 2-Phospho-D-glycerate <=> Phosphoenolpyruvate + H2O (R00658, EC 4.2.1.11). Catalysed by enolase 1/2/3: C3E78_03995.
(6) Phosphoenolpyruvate => Pyruvate. ATP + Pyruvate <=> ADP + Phosphoenolpyruvate (R00200, EC 2.7.1.40). Catalysed by pyruvate kinase: pyk (C3E78_07375).

## Reaction sequence 7
(1) D-Fructose 6-phosphate + D-Glyceraldehyde 3-phosphate <=> D-Erythrose 4-phosphate + D-Xylulose 5-phosphate (R01067, EC 2.2.1.1). Catalysed by transketolase: C3E78_08270.
(2) D-Erythrose 4-phosphate + D-Fructose 6-phosphate <=> Sedoheptulose 7-phosphate + D-Glyceraldehyde 3-phosphate. Sedoheptulose 7-phosphate + D-Glyceraldehyde 3-phosphate <=> D-Erythrose 4-phosphate + D-Fructose 6-phosphate (R08575, EC 2.2.1.2). Catalysed by transaldolase: tal (C3E78_08265).
(3) Sedoheptulose 7-phosphate + D-Glyceraldehyde 3-phosphate <=> D-Ribose 5-phosphate + D-Xylulose 5-phosphate (R01641, EC 2.2.1.1). Catalysed by transketolase: C3E78_08270.
(4) D-Xylulose 5-phosphate <=> D-Ribulose 5-phosphate. D-Ribulose 5-phosphate <=> D-Xylulose 5-phosphate (R01529, EC 5.1.3.1). Catalysed by ribulose-phosphate 3-epimerase: rpe (C3E78_10150).
(5) D-Ribulose 5-phosphate <=> D-Ribose 5-phosphate. D-Ribose 5-phosphate <=> D-Ribulose 5-phosphate (R01056, EC 5.3.1.6). Catalysed by ribose 5-phosphate isomerase B: C3E78_05305.

## Reaction sequence 8
(1) 3-Phospho-D-glycerate <=> 3-Phosphonooxypyruvate. 3-Phospho-D-glycerate + NAD+ <=> 3-Phosphonooxypyruvate + NADH + H+ (R01513, EC 1.1.1.95). Catalysed by D-3-phosphoglycerate dehydrogenase / 2-oxoglutarate reductase: C3E78_17770.
(2) 3-Phosphonooxypyruvate <=> O-Phospho-L-serine. O-Phospho-L-serine + 2-Oxoglutarate <=> 3-Phosphonooxypyruvate + L-Glutamate (R04173, EC 2.6.1.52). Catalysed by phosphoserine aminotransferase: C3E78_03415.
(3) O-Phospho-L-serine => L-Serine. O-Phospho-L-serine + H2O <=> L-Serine + Orthophosphate (R00582, EC 3.1.3.3). Catalysed by phosphoserine phosphatase: serB (C3E78_08455).

## Reaction sequence 9
(1) Oxaloacetate + Acetyl-CoA => Citrate. Citrate + CoA <=> Acetyl-CoA + H2O + Oxaloacetate (R00351, EC 2.3.3.1). Catalysed by citrate synthase: C3E78_03455, C3E78_14705, C3E78_15320.
(2) Citrate => Isocitrate. Citrate <=> cis-Aconitate + H2O (R01325, EC 4.2.1.3). Catalysed by aconitate hydratase: acnA (C3E78_07680). Then: Isocitrate <=> cis-Aconitate + H2O (R01900, EC 4.2.1.3). Catalysed by aconitate hydratase: acnA. Alternatively: Citrate <=> Isocitrate (R01324, EC 4.2.1.3). Catalysed by aconitate hydratase: acnA.
(3) Isocitrate => 2-Oxoglutarate. Isocitrate + NADP+ <=> Oxalosuccinate + NADPH + H+ (R01899, EC 1.1.1.42). Catalysed by isocitrate dehydrogenase: C3E78_14280. Then: Oxalosuccinate <=> 2-Oxoglutarate + CO2 (R00268, EC 1.1.1.42). Catalysed by isocitrate dehydrogenase: C3E78_14280. Alternatively: Isocitrate + NADP+ <=> 2-Oxoglutarate + CO2 + NADPH + H+ (R00267, EC 1.1.1.42). Catalysed by isocitrate dehydrogenase: C3E78_14280.

## Reaction sequence 10
(1) L-Glutamate => L-Glutamyl 5-phosphate. ATP + L-Glutamate <=> ADP + L-Glutamyl 5-phosphate (R00239, EC 2.7.2.11). Catalysed by glutamate 5-kinase: C3E78_05660.
(2) L-Glutamyl 5-phosphate => L-Glutamate 5-semialdehyde. L-Glutamate 5-semialdehyde + Orthophosphate + NADP+ <=> L-Glutamyl 5-phosphate + NADPH + H+ (R03313, EC 1.2.1.41). Catalysed by glutamate-5-semialdehyde dehydrogenase: C3E78_05665.
(3) L-Glutamate 5-semialdehyde => (S)-1-Pyrroline-5-carboxylate. L-Glutamate 5-semialdehyde <=> (S)-1-Pyrroline-5-carboxylate + H2O (R03314). Non-enzymatic.
(4) (S)-1-Pyrroline-5-carboxylate => L-Proline. L-Proline + NADP+ <=> (S)-1-Pyrroline-5-carboxylate + NADPH + H+ (R01251, EC 1.5.1.2). Catalysed by pyrroline-5-carboxylate reductase: C3E78_15830.

## Reaction sequence 11
(1) Carbamoyl phosphate + L-Ornithine => L-Citrulline. Carbamoyl phosphate + L-Ornithine <=> Orthophosphate + L-Citrulline (R01398, EC 2.1.3.3). Catalysed by ornithine carbamoyltransferase: argF (C3E78_09060), argF (C3E78_10030).
(2) L-Citrulline + L-Aspartate => N-(L-Arginino)succinate. ATP + L-Citrulline + L-Aspartate <=> AMP + Diphosphate + N-(L-Arginino)succinate (R01954, EC 6.3.4.5). Catalysed by argininosuccinate synthase: C3E78_10055.
(3) N-(L-Arginino)succinate => L-Arginine + Fumarate. N-(L-Arginino)succinate <=> Fumarate + L-Arginine (R01086, EC 4.3.2.1). Catalysed by argininosuccinate lyase: argH (C3E78_10020).

## Reaction sequence 12
(1) L-Serine => O-Acetyl-L-serine. L-Serine + Acetyl-CoA <=> O-Acetyl-L-serine + CoA (R00586, EC 2.3.1.30). Catalysed by serine O-acetyltransferase: C3E78_00715.
(2) O-Acetyl-L-serine + Hydrogen sulfide => L-Cysteine. O-Acetyl-L-serine + Hydrogen sulfide <=> L-Cysteine + Acetate (R00897, EC 2.5.1.47). Catalysed by cysteine synthase: C3E78_15675.

## Reaction sequence 13 (genes listed for only part of it)
(1) Phosphoenolpyruvate + D-Erythrose 4-phosphate => 2-Dehydro-3-deoxy-D-arabino-heptonate 7-phosphate. Phosphoenolpyruvate + D-Erythrose 4-phosphate + H2O <=> 2-Dehydro-3-deoxy-D-arabino-heptonate 7-phosphate + Orthophosphate (R01826, EC 2.5.1.54). Catalysed by 3-deoxy-7-phosphoheptulonate synthase: C3E78_07070.
(2) 2-Dehydro-3-deoxy-D-arabino-heptonate 7-phosphate => 3-Dehydroquinate. 2-Dehydro-3-deoxy-D-arabino-heptonate 7-phosphate <=> 3-Dehydroquinate + Orthophosphate (R03083, EC 4.2.3.4). Catalysed by 3-dehydroquinate synthase: C3E78_10255.
(3) 3-Dehydroquinate => 3-Dehydroshikimate. 3-Dehydroquinate <=> 3-Dehydroshikimate + H2O (R03084, EC 4.2.1.10). Catalysed by 3-dehydroquinate dehydratase II: aroQ (C3E78_02185).
(4) 3-Dehydroshikimate => Shikimate. Reaction R02413. No gene is listed for this step.
(5) Shikimate => Shikimate 3-phosphate. ATP + Shikimate <=> ADP + Shikimate 3-phosphate (R02412, EC 2.7.1.71). Catalysed by shikimate kinase: C3E78_10260.
(6) Shikimate 3-phosphate => 5-O-(1-Carboxyvinyl)-3-phosphoshikimate. Phosphoenolpyruvate + Shikimate 3-phosphate <=> Orthophosphate + 5-O-(1-Carboxyvinyl)-3-phosphoshikimate (R03460, EC 2.5.1.19). Catalysed by 3-phosphoshikimate 1-carboxyvinyltransferase: aroA (C3E78_04605).
(7) 5-O-(1-Carboxyvinyl)-3-phosphoshikimate => Chorismate. 5-O-(1-Carboxyvinyl)-3-phosphoshikimate <=> Chorismate + Orthophosphate (R01714, EC 4.2.3.5). Catalysed by chorismate synthase: aroC (C3E78_10265).

## Reaction sequence 14 (genes listed for only part of it)
(1) Chorismate => Anthranilate. Reaction R00985 or R00986. No gene is listed for this step.
(2) Anthranilate => N-(5-Phospho-D-ribosyl)anthranilate. N-(5-Phospho-D-ribosyl)anthranilate + Diphosphate <=> Anthranilate + 5-Phospho-alpha-D-ribose 1-diphosphate (R01073, EC 2.4.2.18). Catalysed by anthranilate phosphoribosyltransferase: trpD (C3E78_06995).
(3) N-(5-Phospho-D-ribosyl)anthranilate <=> 1-(2-Carboxyphenylamino)-1-deoxy-D-ribulose 5-phosphate (R03509, EC 5.3.1.24). Catalysed by phosphoribosylanthranilate isomerase: C3E78_08970; phosphoribosyl isomerase A: C3E78_07280.
(4) 1-(2-Carboxyphenylamino)-1-deoxy-D-ribulose 5-phosphate => Indoleglycerol phosphate. 1-(2-Carboxyphenylamino)-1-deoxy-D-ribulose 5-phosphate <=> Indoleglycerol phosphate + CO2 + H2O (R03508, EC 4.1.1.48). Catalysed by indole-3-glycerol phosphate synthase: C3E78_07330.
(5) Indoleglycerol phosphate => L-Tryptophan. L-Serine + Indoleglycerol phosphate <=> L-Tryptophan + D-Glyceraldehyde 3-phosphate + H2O (R02722, EC 4.2.1.20). Catalysed by tryptophan synthase alpha chain: C3E78_07340; tryptophan synthase beta chain: trpB (C3E78_07335).

## Reaction sequence 15
(1) Chorismate <=> Prephenate (R01715, EC 5.4.99.5). Catalysed by chorismate mutase: C3E78_01605.
(2) Prephenate => Phenylpyruvate. Prephenate <=> Phenylpyruvate + H2O + CO2 (R01373, EC 4.2.1.51). Catalysed by prephenate dehydratase: C3E78_14225.
(3) Phenylpyruvate => L-Phenylalanine. L-Phenylalanine + 2-Oxoglutarate <=> Phenylpyruvate + L-Glutamate (R00694, EC 2.6.1.9). Catalysed by histidinol-phosphate aminotransferase: C3E78_07260, hisC.

## Reaction sequence 16
(1) Chorismate => Prephenate. Reaction R01715 (C3E78_01605), as in step 1 of reaction sequence 15.
(2) Prephenate => 3-(4-Hydroxyphenyl)pyruvate. Prephenate + NAD+ <=> 3-(4-Hydroxyphenyl)pyruvate + CO2 + NADH + H+ (R01728, EC 1.3.1.12). Catalysed by prephenate dehydrogenase: C3E78_09860.
(3) 3-(4-Hydroxyphenyl)pyruvate => L-Tyrosine. L-Tyrosine + 2-Oxoglutarate <=> 3-(4-Hydroxyphenyl)pyruvate + L-Glutamate (R00734, EC 2.6.1.9). Catalysed by histidinol-phosphate aminotransferase: C3E78_07260, hisC.

## Reaction sequence 17 (genes listed for only part of it)
(1) Pyruvate => (R)-2-Methylmalate. Reaction R07399. No gene is listed for this step.
(2) (R)-2-Methylmalate => 2-Methylmaleate. (R)-2-Methylmalate <=> 2-Methylmaleate + H2O (R03896, EC 4.2.1.35). Catalysed by 3-isopropylmalate/(R)-2-methylmalate dehydratase large subunit: leuC (C3E78_06160); 3-isopropylmalate/(R)-2-methylmalate dehydratase small subunit: leuD (C3E78_06165).
(3) 2-Methylmaleate => D-erythro-3-Methylmalate. 2-Methylmaleate + H2O <=> D-erythro-3-Methylmalate (R03898, EC 4.2.1.35). Catalysed by 3-isopropylmalate/(R)-2-methylmalate dehydratase large subunit: leuC; 3-isopropylmalate/(R)-2-methylmalate dehydratase small subunit: leuD.
(4) D-erythro-3-Methylmalate => 2-Oxobutanoate. 2-Oxobutanoate + CO2 + NADH + H+ <=> D-erythro-3-Methylmalate + NAD+ (R00994, EC 1.1.1.85). Catalysed by 3-isopropylmalate dehydrogenase: C3E78_11925.

## Reaction sequence 18 (genes listed for only part of it)
(1) D-Ribulose 5-phosphate + Formaldehyde <=> D-arabino-Hex-3-ulose 6-phosphate. Reaction R05338. No gene is listed for this step.
(2) D-arabino-Hex-3-ulose 6-phosphate <=> D-Fructose 6-phosphate. Reaction R05339. No gene is listed for this step.
(3) D-Fructose 6-phosphate <=> D-Fructose 1,6-bisphosphate. ATP + D-Fructose 6-phosphate <=> ADP + D-Fructose 1,6-bisphosphate (R00756, EC 2.7.1.11). Catalysed by 6-phosphofructokinase 1: C3E78_17525; ATP-dependent phosphofructokinase / diphosphate-dependent phosphofructokinase: C3E78_07060.
(4) D-Fructose 1,6-bisphosphate <=> D-Glyceraldehyde 3-phosphate. D-Fructose 1,6-bisphosphate <=> Glycerone phosphate + D-Glyceraldehyde 3-phosphate (R01068, EC 4.1.2.13). Catalysed by fructose-bisphosphate aldolase, class I: C3E78_08740; fructose-bisphosphate aldolase, class II: C3E78_01720.

## Further reactions
N-Acetyl-L-citrulline => L-Citrulline. N-Acetyl-L-citrulline + H2O <=> Acetate + L-Citrulline (R09107, EC 3.5.1.16). Catalysed by acetylornithine deacetylase: C3E78_17410.
L-Threonine => 2-Oxobutanoate. L-Threonine <=> 2-Oxobutanoate + Ammonia (R00996, EC 4.3.1.19). Catalysed by threonine dehydratase: C3E78_08860, C3E78_13320, C3E78_13510.
L-Methionine => S-Adenosyl-L-methionine. Orthophosphate + Diphosphate + S-Adenosyl-L-methionine <=> ATP + L-Methionine + H2O (R00177, EC 2.5.1.6). Catalysed by S-adenosylmethionine synthetase: C3E78_10175.
O-Phospho-L-homoserine => L-Threonine. O-Phospho-L-homoserine + H2O <=> L-Threonine + Orthophosphate (R01466, EC 4.2.3.1). Catalysed by threonine synthase: C3E78_00610, C3E78_03220, C3E78_12515.
L-Arogenate => L-Phenylalanine. L-Arogenate <=> L-Phenylalanine + H2O + CO2 (R00691, EC 4.2.1.51). Catalysed by prephenate dehydratase: C3E78_14225.
L-Serine + L-Homocysteine => L-Cystathionine. L-Serine + L-Homocysteine <=> L-Cystathionine + H2O (R01290, EC 4.2.1.22). Catalysed by cystathionine beta-synthase: C3E78_10715.
D-Ribose 5-phosphate => 5-Phospho-alpha-D-ribose 1-diphosphate. ATP + D-Ribose 5-phosphate <=> AMP + 5-Phospho-alpha-D-ribose 1-diphosphate (R01049, EC 2.7.6.1). Catalysed by ribose-phosphate pyrophosphokinase: C3E78_03800, C3E78_04885.
Pyruvate => Oxaloacetate. ATP + Pyruvate + HCO3- <=> ADP + Orthophosphate + Oxaloacetate (R00344, EC 6.4.1.1). Catalysed by pyruvate carboxylase: C3E78_16900.
3-Methyl-2-oxobutanoic acid => alpha-Isopropylmalate. alpha-Isopropylmalate + CoA <=> Acetyl-CoA + 3-Methyl-2-oxobutanoic acid + H2O (R01213, EC 2.3.3.13). Catalysed by 2-isopropylmalate synthase: leuA (C3E78_06005), C3E78_11905.
alpha-Isopropylmalate => (2R,3S)-3-Isopropylmalate. (2R,3S)-3-Isopropylmalate <=> alpha-Isopropylmalate (R10170, EC 4.2.1.33). Catalysed by 3-isopropylmalate/(R)-2-methylmalate dehydratase large subunit: leuC; 3-isopropylmalate/(R)-2-methylmalate dehydratase small subunit: leuD.
(2R,3S)-3-Isopropylmalate => 4-Methyl-2-oxopentanoate. (2R,3S)-3-Isopropylmalate + NAD+ <=> 4-Methyl-2-oxopentanoate + CO2 + NADH + H+ (R10052, EC 1.1.1.85). Catalysed by 3-isopropylmalate dehydrogenase: C3E78_11925.
L-Glutamate => L-Glutamine. ATP + L-Glutamate + Ammonia <=> ADP + Orthophosphate + L-Glutamine (R00253, EC 6.3.1.2). Catalysed by glutamine synthetase: glnA (C3E78_06530), glnA (C3E78_06795), C3E78_07740.
L-Glutamine => L-Glutamate. 2 L-Glutamate + NADP+ <=> L-Glutamine + 2-Oxoglutarate + NADPH + H+ (R00114, EC 1.4.1.13). Catalysed by glutamate synthase (NADPH) large chain: C3E78_07365; glutamate synthase (NADPH) small chain: gltD (C3E78_07370).
Glycine <=> L-Serine. 5,10-Methylenetetrahydrofolate + Glycine + H2O <=> Tetrahydrofolate + L-Serine (R00945, EC 2.1.2.1). Catalysed by glycine hydroxymethyltransferase: C3E78_00125.
L-Serine => Pyruvate. L-Serine <=> Pyruvate + Ammonia (R00220, EC 4.3.1.19). Catalysed by threonine dehydratase: C3E78_08860, C3E78_13320, C3E78_13510.
2-Oxoglutarate <=> L-Glutamate. L-Alanine + 2-Oxoglutarate <=> Pyruvate + L-Glutamate (R00258, EC 2.6.1.2). Catalysed by alanine-synthesizing transaminase: C3E78_07215.
(S)-1-Pyrroline-5-carboxylate => L-Proline. L-Proline + NAD+ <=> (S)-1-Pyrroline-5-carboxylate + NADH + H+ (R01248, EC 1.5.1.2). Catalysed by pyrroline-5-carboxylate reductase: C3E78_15830.
O-Phospho-L-serine => L-Cysteine. O-Phospho-L-serine + Hydrogen sulfide <=> L-Cysteine + Orthophosphate (R07274, EC 2.5.1.47). Catalysed by cysteine synthase: C3E78_15675.
L-Histidinol => L-Histidine. L-Histidinol + 2 NAD+ + H2O <=> L-Histidine + 2 NADH + 2 H+ (R01158, EC 1.1.1.23). Catalysed by histidinol dehydrogenase: hisD.
L-Leucine <=> 4-Methyl-2-oxopentanoate. L-Leucine + 2-Oxoglutarate <=> 4-Methyl-2-oxopentanoate + L-Glutamate (R01090, EC 2.6.1.42). Catalysed by branched-chain amino acid aminotransferase: C3E78_10540, C3E78_11920.

Name of this pathway: Biosynthesis of amino acids - Aeromicrobium chenweiae
KEGG pathway aez01230
Class: Pathway map

This map presents a modular architecture of the biosynthesis pathways of twenty amino acids, which may be viewed as consisting of the core part and its extensions. The core part is the KEGG module for conversion of three-carbon compounds from glyceraldehyde-3P to pyruvate, together with the pathways around serine and glycine. This KEGG module is the most conserved one in the KEGG MODULE database and is found in almost all the completely sequenced genomes. The extensions are the pathways containing the reaction modules RM001, RM033, RM032, and RM002 for biosynthesis of branched-chain amino acids (left) and basic amino acids (bottom), and the pathways for biosynthesis of histidine and aromatic amino acids (top right). It is interesting to note that the so-called essential amino acids that cannot be synthesized in human and other organisms generally appear in these extensions. Furthermore, the bottom extension of basic amino acids appears to be most divergent containing multiple pathways for lysine biosynthesis and multiple gene sets for arginine biosynthesis.

## Modules complete in this genome
Valine/isoleucine biosynthesis, pyruvate => valine / 2-oxobutanoate => isoleucine (M00019)
Serine biosynthesis, glycerate-3P => serine (M00020)
Cysteine biosynthesis, serine => cysteine (M00021)
Histidine biosynthesis, PRPP => histidine (M00026)
Ornithine biosynthesis, glutamate => ornithine (M00028)
Citrate cycle, first carbon oxidation, oxaloacetate => 2-oxoglutarate (M00010)
Glycolysis, core module involving three-carbon compounds (M00002)
PRPP biosynthesis, ribose-5P => PRPP (M00005)
Pentose phosphate pathway, non-oxidative phase, fructose-6P => ribose-5P (M00007)
Proline biosynthesis, glutamate => proline (M00015)
Lysine biosynthesis, succinyl-DAP pathway, aspartate => lysine (M00016)
Methionine biosynthesis, aspartate => homoserine => methionine (M00017)
Threonine biosynthesis, aspartate => homoserine => threonine (M00018)
Isoleucine biosynthesis, threonine => 2-oxobutanoate => isoleucine (M00570)
Leucine biosynthesis, 2-oxoisovalerate => 2-oxoisocaproate (M00432)
Arginine biosynthesis, ornithine => arginine (M00844)
